One subsystem of Path2Models BMID000000141483, a genome-scale metabolic model of Streptococcus pyogenes serotype M12 (strain MGAS2096): 6 reactions and 18 genes.
The model assigns no subsystems; reactions are grouped by the KEGG pathway of their KEGG reaction, so a group may be only a fragment of its pathway. Arrows are two-way because the pipeline did not curate directions.

- D-xylulose 5-phosphate(2-) <-> L-ribulose 5-phosphate(2-) in the intracellular. L-ribulose-5-phosphate 4-epimerase (EC 5.1.3.4), encoded by MGAS2096_Spy0161 or MetaCyc_GH2N_208_MONOMER.
- L-xylulose 5-phosphate(2-) <-> L-ribulose 5-phosphate(2-) in the intracellular. L-ribulose-5-phosphate 3-epimerase (EC 5.-.-.-, 5.1.3.1, 5.1.3.22), encoded by MGAS2096_Spy0160 or MetaCyc_GH2N_207_MONOMER.
- H2O + UDP-D-glucose(2-) + 2 NAD(+) <-> 3 H(+) + 2 NADH(2-) + UDP-alpha-D-glucuronate(3-) in the intracellular. UDP-glucose:NAD+ 6-oxidoreductase (EC 1.1.1.22), encoded by MGAS2096_Spy0468 or MGAS2096_Spy1883 or MetaCyc_GH2N_520_MONOMER or MetaCyc_GH2N_1961_MONOMER.
- ascorbate + Protein N(pi)-phospho-L-histidine <-> Protein histidine + L-ascorbate-6-phosphate in the intracellular. R07671 (EC 2.7.1.69), encoded by MGAS2096_Spy0156 or MGAS2096_Spy0157 or MGAS2096_Spy0158 or MGAS2096_Spy1685 or MGAS2096_Spy1686 or MGAS2096_Spy1687.
- H2O + L-ascorbate-6-phosphate <-> H(+) + 3-dehydro-L-gulonate 6-phosphate in the intracellular. R07677 (EC 3.1.1.-), encoded by MGAS2096_Spy0164 or MetaCyc_GH2N_211_MONOMER.
- H(+) + 3-dehydro-L-gulonate 6-phosphate <-> L-xylulose 5-phosphate(2-) + CO(2) in the intracellular. 3-dehydro-L-gulonate-6-phosphate carboxy-lyase (EC 4.1.1.85), encoded by MGAS2096_Spy0159 or MetaCyc_GH2N_206_MONOMER.

Subsystem: Ascorbate and aldarate metabolism